One subsystem of Path2Models BMID000000140534, a genome-scale metabolic model of Bacillus selenitireducens (strain ATCC 700615 / DSM 15326 / MLS10): 27 reactions and 57 genes.
The model assigns no subsystems; reactions are grouped by the KEGG pathway of their KEGG reaction, so a group may be only a fragment of its pathway. Arrows are two-way because the pipeline did not curate directions.

- H(+) + phosphate + L-selenocysteinyl-tRNA(Sec) ⇌ selenophosphate + L-seryl-tRNA(Sec) in the intracellular. selenophosphate:L-seryl-tRNASec selenium transferase (EC 2.9.1.1), encoded by Bsel_1872 or MetaCyc_GHLG_1936_MONOMER. KEGG R08219.
- H(+) + ATP + L-serine + tRNA(Sec) ⇌ diphosphate(3-) + AMP + L-seryl-tRNA(Sec) in the intracellular. L-serine:tRNASec ligase (AMP-forming) (EC 6.1.1.11), encoded by Bsel_0015 or MetaCyc_GHLG_2430_MONOMER or MetaCyc_GHLG_18_MONOMER. KEGG R08218.
- H(+) + diphosphate(3-) + AMP + L-isoleucyl-tRNA(Ile) ⇌ L-isoleucine zwitterion + ATP + tRNA(Ile) in the intracellular. L-Isoleucine:tRNA(Ile) ligase (AMP-forming) (EC 6.1.1.5), encoded by Bsel_1667 or MetaCyc_GHLG_1731_MONOMER. KEGG R03656.
- H(+) + diphosphate(3-) + AMP + Asn-tRNA(Asn) ⇌ L-asparagine zwitterion + ATP + tRNA(Asn) in the intracellular. L-Asparagine:tRNA(Asn) ligase (AMP-forming) (EC 6.1.1.22), encoded by Bsel_2095 or MetaCyc_GHLG_2160_MONOMER. KEGG R03648.
- ATP + L-aspartate(1-) + tRNA(Asn) ⇌ diphosphate(3-) + AMP + L-aspartyl-tRNA(Asn) in the intracellular. L-Aspartate:tRNAAsp ligase (AMP-forming) (EC 6.1.1.-, 6.1.1.23), encoded by MetaCyc_GHLG_2160_MONOMER. KEGG R03647.
- ATP + L-aspartate(1-) + tRNA(Asp) ⇌ diphosphate(3-) + AMP + L-aspartyl-tRNA(Asn) in the intracellular. L-Aspartate:tRNA(Asp) ligase (AMP-forming) (EC 6.1.1.12, 6.1.1.23), encoded by Bsel_2456 or MetaCyc_GHLG_2527_MONOMER. KEGG R05577.
- H2O + ATP + L-glutamine zwitterion + L-aspartyl-tRNA(Asn) ⇌ 2 H(+) + ADP + L-glutamate + Asn-tRNA(Asn) + phosphate in the intracellular. Asp-tRNA(Asn):L-glutamine amido-ligase (ADP-forming) (EC 6.3.5.6), encoded by Bsel_0743 or Bsel_0744 or Bsel_0745 or MetaCyc_GHLG_785_MONOMER or MetaCyc_GHLG_786_MONOMER or MetaCyc_GHLG_787_MONOMER. KEGG R04212.
- H2O + ATP + L-glutamine zwitterion + L-glutamyl-tRNA(Glu) ⇌ 2 H(+) + ADP + L-glutamate + Gln-tRNA(Gln) + phosphate in the intracellular. Glu-tRNA(Gln):L-glutamine amido-ligase(ADP-forming) (EC 6.3.5.7), encoded by Bsel_0743 or Bsel_0744 or Bsel_0745 or MetaCyc_GHLG_785_MONOMER or MetaCyc_GHLG_786_MONOMER or MetaCyc_GHLG_787_MONOMER. KEGG R03905.
- H(+) + diphosphate(3-) + AMP + Gln-tRNA(Gln) ⇌ ATP + L-glutamine zwitterion + tRNA(Gln) in the intracellular. L-Glutamine:tRNA(Gln) ligase (AMP-forming) (EC 6.1.1.18), encoded by Bsel_3254 or MetaCyc_GHLG_3343_MONOMER. KEGG R03652.
- H(+) + ATP + tRNA(Gln) + L-glutamate ⇌ diphosphate(3-) + AMP + L-glutamyl-tRNA(Glu) in the intracellular. L-Glutamate:tRNA(Gln) ligase (AMP-forming) (EC 6.1.1.24), encoded by Bsel_0089 or MetaCyc_GHLG_113_MONOMER. KEGG R03651.
- ATP + L-glutamate + tRNA(Glu) ⇌ diphosphate(3-) + AMP + L-glutamyl-tRNA(Glu) in the intracellular. L-glutamate:tRNA(Glu) ligase (AMP-forming) (EC 6.1.1.17, 6.1.1.24), encoded by Bsel_0089 or MetaCyc_GHLG_113_MONOMER. KEGG R05578.
- H(+) + diphosphate(3-) + AMP + L-histidyl-tRNA(His) ⇌ L-histidine zwitterion + ATP + tRNA(His) in the intracellular. L-Histidine:tRNA(His) ligase (AMP-forming) (EC 6.1.1.21), encoded by Bsel_0865 or Bsel_2457 or MetaCyc_GHLG_907_MONOMER or MetaCyc_GHLG_1137_MONOMER or MetaCyc_GHLG_2528_MONOMER. KEGG R03655.
- H(+) + diphosphate(3-) + AMP + L-phenylalanyl-tRNA(Phe) ⇌ ATP + tRNA(Phe) + L-phenylalanine in the intracellular. L-Phenylalanine:tRNA(Ala) ligase (AMP-forming) (EC 6.1.1.20), encoded by Bsel_1381 or Bsel_1382 or MetaCyc_GHLG_1444_MONOMER or MetaCyc_GHLG_1443_MONOMER. KEGG R03660.
- 2 H(+) + diphosphate(3-) + AMP + Arg-tRNA(Arg) ⇌ ATP + L-argininium(1+) + tRNA(Arg) in the intracellular. L-Arginine:tRNA(Arg) ligase (AMP-forming) (EC 6.1.1.19), encoded by Bsel_3203 or MetaCyc_GHLG_3292_MONOMER. KEGG R03646.
- H(+) + ATP + L-cysteine zwitterion + tRNA(Cys) ⇌ diphosphate(3-) + AMP + L-cysteinyl-tRNA(Cys) in the intracellular. L-Cysteine:tRNA(Cys) ligase (AMP-forming) (EC 6.1.1.16), encoded by Bsel_0091 or MetaCyc_GHLG_115_MONOMER. KEGG R03650.
- H(+) + diphosphate(3-) + AMP + glycyl-tRNA(Gly) ⇌ glycine + ATP + tRNA(Gly) in the intracellular. glycine:tRNA(Gly) ligase (AMP-forming) (EC 6.1.1.14), encoded by Bsel_2351 or Bsel_2352 or MetaCyc_GHLG_2421_MONOMER or MetaCyc_GHLG_2422_MONOMER. KEGG R03654.
- H(+) + diphosphate(3-) + AMP + L-seryl-tRNA(Ser) ⇌ ATP + L-serine + tRNA(Ser) in the intracellular. L-Serine:tRNA(Ser) ligase (AMP-forming) (EC 6.1.1.11), encoded by Bsel_0015 or MetaCyc_GHLG_2430_MONOMER or MetaCyc_GHLG_18_MONOMER. KEGG R03662.
- H(+) + diphosphate(3-) + AMP + Met-tRNA(Met) ⇌ ATP + L-methionine zwitterion + tRNA(Met) in the intracellular. L-Methionine:tRNAMet ligase (AMP-forming) (EC 6.1.1.10), encoded by Bsel_0043 or MetaCyc_GHLG_50_MONOMER. KEGG R03659.
- H(+) + diphosphate(3-) + AMP + L-valyl-tRNA(Val) ⇌ L-valine zwitterion + ATP + tRNA(Val) in the intracellular. L-Valine:tRNAVal ligase (AMP-forming) (EC 6.1.1.9), encoded by Bsel_2012 or MetaCyc_GHLG_2077_MONOMER. KEGG R03665.
- H(+) + diphosphate(3-) + AMP + Ala-tRNA(Ala) ⇌ ATP + L-alanine zwitterion + tRNA(Ala) in the intracellular. L-Alanine:tRNA(Ala) ligase (AMP-forming) (EC 6.1.1.7), encoded by Bsel_2442 or MetaCyc_GHLG_2512_MONOMER. KEGG R03038.
- H(+) + ATP + L-lysinium(1+) + MNXM95609 ⇌ diphosphate(3-) + AMP + L-lysyl-tRNA(Lys) in the intracellular. L-Lysine:tRNALys ligase (AMP-forming) (EC 6.1.1.6), encoded by Bsel_0077 or MetaCyc_GHLG_84_MONOMER. KEGG R03658.
- H(+) + diphosphate(3-) + AMP + Leu-tRNA(Leu) ⇌ L-leucine zwitterion + ATP + tRNA(Leu) in the intracellular. L-Leucine:tRNA(Leu) ligase (AMP-forming) (EC 6.1.1.4), encoded by Bsel_1235 or MetaCyc_GHLG_1297_MONOMER. KEGG R03657.
- H(+) + diphosphate(3-) + AMP + L-threonyl-tRNA(Thr) ⇌ L-threonine zwitterion + ATP + tRNA(Thr) in the intracellular. L-Threonine:tRNA(Thr) ligase (AMP-forming) (EC 6.1.1.3), encoded by Bsel_1368 or MetaCyc_GHLG_1430_MONOMER. KEGG R03663.
- H(+) + diphosphate(3-) + AMP + L-tryptophyl-tRNA(Trp) ⇌ ATP + tRNA(Trp) + L-tryptophan zwitterion in the intracellular. L-Tryptophan -tRNA(Trp) ligase (AMP-forming) (EC 6.1.1.2), encoded by Bsel_1541 or MetaCyc_GHLG_1604_MONOMER. KEGG R03664.
- H(+) + diphosphate(3-) + AMP + L-tyrosyl-tRNA(Tyr) ⇌ ATP + L-tyrosine zwitterion + tRNA(Tyr) in the intracellular. L-Tyrosine:tRNA(Tyr) ligase (AMP-forming) (EC 6.1.1.1), encoded by Bsel_1282 or MetaCyc_GHLG_1344_MONOMER. KEGG R02918.
- H(+) + diphosphate(3-) + AMP + L-prolyl-tRNA(Pro) ⇌ L-proline + ATP + tRNA(Pro) in the intracellular. L-proline:tRNA(Pro) ligase (AMP-forming) (EC 6.1.1.15), encoded by Bsel_1782 or MetaCyc_GHLG_1846_MONOMER. KEGG R03661.
- (6S)-5,6,7,8-tetrahydrofolate + N-formylmethionyl-tRNA(fMet) ⇌ 10-formyltetrahydrofolate(2-) + Met-tRNA(Met) in the intracellular. 10-Formyltetrahydrofolate:L-methionyl-tRNA N-formyltransferase (EC 2.1.2.9), encoded by Bsel_1692. KEGG R03940.

Genes: Bsel_1872, MetaCyc_GHLG_1936_MONOMER, Bsel_1692, Bsel_1667, MetaCyc_GHLG_1731_MONOMER, Bsel_2095, MetaCyc_GHLG_2160_MONOMER, Bsel_0865, Bsel_2457, MetaCyc_GHLG_907_MONOMER, MetaCyc_GHLG_1137_MONOMER, MetaCyc_GHLG_2528_MONOMER, Bsel_1381, Bsel_1382, MetaCyc_GHLG_1444_MONOMER, MetaCyc_GHLG_1443_MONOMER, Bsel_3203, MetaCyc_GHLG_3292_MONOMER, Bsel_3254, MetaCyc_GHLG_3343_MONOMER, Bsel_0091, MetaCyc_GHLG_115_MONOMER, Bsel_2351, Bsel_2352, MetaCyc_GHLG_2421_MONOMER, MetaCyc_GHLG_2422_MONOMER, Bsel_2456, MetaCyc_GHLG_2527_MONOMER, Bsel_0015, MetaCyc_GHLG_2430_MONOMER, MetaCyc_GHLG_18_MONOMER, Bsel_0043, MetaCyc_GHLG_50_MONOMER, Bsel_2012, MetaCyc_GHLG_2077_MONOMER, Bsel_2442, MetaCyc_GHLG_2512_MONOMER, Bsel_0077, MetaCyc_GHLG_84_MONOMER, Bsel_1235, MetaCyc_GHLG_1297_MONOMER, Bsel_1368, MetaCyc_GHLG_1430_MONOMER, Bsel_1541, MetaCyc_GHLG_1604_MONOMER, Bsel_1282, MetaCyc_GHLG_1344_MONOMER, Bsel_1782, MetaCyc_GHLG_1846_MONOMER, Bsel_0743, Bsel_0744, Bsel_0745, MetaCyc_GHLG_785_MONOMER, MetaCyc_GHLG_786_MONOMER, MetaCyc_GHLG_787_MONOMER, Bsel_0089, MetaCyc_GHLG_113_MONOMER

Subsystem: Aminoacyl-tRNA biosynthesis